Nucleotide sugar metabolism in Bacillus cereus ATCC 10876
Subsystem of AGORA2 Bacillus cereus ATCC 10876, a genome-scale metabolic model of Bacillus cereus ATCC 10876, version 2.01. It holds 9 reactions and 13 genes.

1. GTP:alpha-D-glucose-1-phosphate guanylyltransferase (AGPGT)
   D-Glucose 1-phosphate + GTP + H+ => GDP-glucose + Diphosphate  (cytosol)
   Genes: DJ50_RS12230

2. S-adenosyl-L-methionine:dTDP-3-amino-3,4,6-trideoxy-alpha-D-glucopyranose 3-N,N-dimethyltransferase (ATOGPDMT)
   2 S-Adenosyl-L-methionine + dTDP-3-amino-3,4,6-trideoxy-alpha-D-glucose <=> 2 S-Adenosyl-L-homocysteine + dTDP-alpha-D-desosamine + 2 H+  (cytosol)
   Genes: DJ50_RS24710 or WP_000444389.1

3. S-adenosyl-L-methionine:dTDP-4-oxo-2,6-dideoxy-L-mannose methyltransferase (ODDOMMT)
   S-Adenosyl-L-methionine + dTDP-4-oxo-2,6-dideoxy-L-mannose <=> S-Adenosyl-L-homocysteine + dTDP-3-methyl-4-oxo-2,6-dideoxy-L-glucose + H+  (cytosol)
   Genes: DJ50_RS24710 or WP_000444389.1

4. CDP-3,6-dideoxy-D-glucose 2-epimerase (DDOGE)
   CDP-3,6-dideoxy-D-glucose <=> CDP-3,6-dideoxy-D-mannose  (cytosol)
   Genes: WP_000140145.1 or DJ50_RS01915

5. ADP:glucose-1-phosphate adenylyltransferase (G1PAT)
   ADP + D-Glucose 1-phosphate + H+ <=> ADP alpha-D-glucoside(2-) + phosphate  (cytosol)
   Genes: WP_000029483.1

6. Glucose-1-Phosphate Thymidylyltransferase (G1PTT), EC 2.7.7.24
   dTTP + D-Glucose 1-phosphate + H+ => dTDP-glucose(2-) + Diphosphate  (cytosol)
   Genes: DJ50_RS24680

7. DTDPglucose 4, 6-Dehydratase (TDPGDH), EC 4.2.1.46
   dTDP-glucose(2-) => dTDP-4-dehydro-6-deoxy-alpha-D-glucose(2-) + H2O  (cytosol)
   Genes: WP_001024171.1 or DJ50_RS28485 or DJ50_RS24670

8. UDP-4-amino-4-deoxy-L-arabinose--oxoglutarate aminotransferase (OGLUAT)
   L-glutamate + UDP-4-ketopentose <=> 2-Oxoglutarate + UDP-4-amino-4-deoxy-L-arabinose  (cytosol)
   Genes: WP_000251219.1

9. ATP:D-ribose-5-phosphate 1-phosphotransferase (R5PPT)
   ATP + alpha-D-Ribose 5-phosphate <=> ADP + H+ + D-Ribose 1,5-bisphosphate  (cytosol)
   Genes: WP_000280859.1 or DJ50_RS02570